Biosynthesis of secondary metabolites - Saccharopolyspora sp. ASAGF58 (part 3 of 3)
KEGG pathway sacg01110
Organism: Saccharopolyspora sp. ASAGF58 (Prokaryotes > Bacteria > Actinomycetota > Saccharopolyspora)
Genes are placed on KEGG's reference pathway by orthology. The organism may not use every step.

Further reactions
  Ammonia <=> L-Glutamine. L-Glutamine + H2O <=> L-Glutamate + Ammonia (R00256, EC 3.5.1.2, 6.3.5.5). Catalysed by glutaminase: FDZ84_24305; carbamoyl-phosphate synthase large subunit: carB, FDZ84_35075; carbamoyl-phosphate synthase small subunit: carA; phosphoribosylformylglycinamidine synthase subunit PurQ / glutaminase: purQ (FDZ84_10520).
  L-Proline <=> (S)-1-Pyrroline-5-carboxylate. L-Proline + NAD+ <=> (S)-1-Pyrroline-5-carboxylate + NADH + H+ (R01248, EC 1.5.1.2). Catalysed by pyrroline-5-carboxylate reductase: proC (FDZ84_09605).
  L-Proline <=> (S)-1-Pyrroline-5-carboxylate. L-Proline + NADP+ <=> (S)-1-Pyrroline-5-carboxylate + NADPH + H+ (R01251, EC 1.5.1.2). Catalysed by pyrroline-5-carboxylate reductase: proC.
  L-Proline <=> (S)-1-Pyrroline-5-carboxylate. L-Proline + Quinone <=> (S)-1-Pyrroline-5-carboxylate + Hydroquinone (R01253, EC 1.5.5.2). Catalysed by proline dehydrogenase: FDZ84_03195.
  ATP + Glycerol <=> ADP + sn-Glycerol 3-phosphate (R00847, EC 2.7.1.30). Catalysed by glycerol kinase: glpK (FDZ84_07490), FDZ84_30720.
  Links sn-Glycerol 3-phosphate and Glycerol. sn-Glycerol 3-phosphate + H2O <=> Glycerol + Orthophosphate (R00841, EC 3.1.3.21). Catalysed by glycerol-1-phosphatase: FDZ84_01325.
  Links 1-Acylglycerol and Glycerol. 1-Acylglycerol + H2O <=> Glycerol + Fatty acid (R01351, EC 3.1.1.23). Catalysed by acylglycerol lipase: FDZ84_00530.
  Links D-Glyceraldehyde and D-Glycerate. D-Glyceraldehyde + NAD+ + H2O <=> D-Glycerate + NADH + H+ (R01752, EC 1.2.1.3). Catalysed by aldehyde dehydrogenase (NAD+): FDZ84_07810, FDZ84_22390, FDZ84_24010, FDZ84_27930.
  Phosphatidate <=> CDP-diacylglycerol. CDP-diacylglycerol + H2O <=> CMP + Phosphatidate (R01797, EC 3.6.1.26). Catalysed by CDP-diacylglycerol pyrophosphatase: FDZ84_26680.
  CDP-diacylglycerol <=> Phosphatidylserine. CDP-diacylglycerol + L-Serine <=> CMP + Phosphatidylserine (R01800, EC 2.7.8.8). Catalysed by CDP-diacylglycerol---serine O-phosphatidyltransferase: pssA (FDZ84_14365).
  Phosphatidylserine <=> Phosphatidylethanolamine. Phosphatidylserine <=> Phosphatidylethanolamine + CO2 (R02055, EC 4.1.1.65). Catalysed by phosphatidylserine decarboxylase: FDZ84_14370.
  Phosphatidate <=> CDP-diacylglycerol. CTP + Phosphatidate <=> Diphosphate + CDP-diacylglycerol (R01799, EC 2.7.7.41). Catalysed by phosphatidate cytidylyltransferase: FDZ84_05095.
  Phosphatidate <=> 1-Acyl-sn-glycerol 3-phosphate. Phosphatidate + CoA <=> 1-Acyl-sn-glycerol 3-phosphate + Acyl-CoA (R02241, EC 2.3.1.51). Catalysed by 1-acyl-sn-glycerol-3-phosphate acyltransferase: FDZ84_01225, FDZ84_20915, FDZ84_21335.
  Phosphatidylcholine <=> 1,2-Diacyl-sn-glycerol. Phosphatidylcholine + H2O <=> 1,2-Diacyl-sn-glycerol + Choline phosphate (R01312, EC 3.1.4.3). Catalysed by phospholipase C: FDZ84_03970.
  Links Triacylglycerol and 1,2-Diacyl-sn-glycerol. Triacylglycerol + CoA <=> 1,2-Diacyl-sn-glycerol + Acyl-CoA (R02251, EC 2.3.1.20). Catalysed by wax synthase / diacylglycerol O-acyltransferase: FDZ84_07070, FDZ84_36175.
  Phosphatidylethanolamine <=> 1,2-Diacyl-sn-glycerol. Phosphatidylethanolamine + H2O <=> 1,2-Diacyl-sn-glycerol + Ethanolamine phosphate (R02052, EC 3.1.4.3). Catalysed by phospholipase C: FDZ84_03970.
  Phosphatidylethanolamine <=> Phosphatidyl-N-methylethanolamine. S-Adenosyl-L-methionine + Phosphatidylethanolamine <=> S-Adenosyl-L-homocysteine + Phosphatidyl-N-methylethanolamine (R02056, EC 2.1.1.17). Catalysed by phosphatidylethanolamine/phosphatidyl-N-methylethanolamine N-methyltransferase: FDZ84_08830, FDZ84_08835, FDZ84_31795, FDZ84_31910.
  Phosphatidyl-N-methylethanolamine <=> Phosphatidyl-N-dimethylethanolamine. S-Adenosyl-L-methionine + Phosphatidyl-N-methylethanolamine <=> S-Adenosyl-L-homocysteine + Phosphatidyl-N-dimethylethanolamine (R03424, EC 2.1.1.71). Catalysed by phosphatidylethanolamine/phosphatidyl-N-methylethanolamine N-methyltransferase: FDZ84_08830, FDZ84_08835, FDZ84_31795, FDZ84_31910.
  Phosphatidyl-N-dimethylethanolamine <=> Phosphatidylcholine. S-Adenosyl-L-methionine + Phosphatidyl-N-dimethylethanolamine <=> S-Adenosyl-L-homocysteine + Phosphatidylcholine (R01320, EC 2.1.1.71). Catalysed by phosphatidylethanolamine/phosphatidyl-N-methylethanolamine N-methyltransferase: FDZ84_08830, FDZ84_08835, FDZ84_31795, FDZ84_31910.
  ADP <=> ATP. ATP + NDP <=> ADP + Nucleoside triphosphate (R00331, EC 2.7.4.6). Catalysed by nucleoside-diphosphate kinase: FDZ84_18780.
  L-Ornithine <=> L-Glutamate 5-semialdehyde. L-Ornithine + 2-Oxoglutarate <=> L-Glutamate 5-semialdehyde + L-Glutamate (R00667, EC 2.6.1.13). Catalysed by ornithine--oxo-acid transaminase: rocD (FDZ84_21645), rocD (FDZ84_25610).
  L-Glutamate 5-semialdehyde <=> L-Glutamyl 5-phosphate. L-Glutamate 5-semialdehyde + Orthophosphate + NADP+ <=> L-Glutamyl 5-phosphate + NADPH + H+ (R03313, EC 1.2.1.41). Catalysed by glutamate-5-semialdehyde dehydrogenase: FDZ84_18905.
  N-Acetyl-L-glutamate 5-semialdehyde <=> N-Acetyl-L-glutamate 5-phosphate. N-Acetyl-L-glutamate 5-semialdehyde + Orthophosphate + NADP+ <=> N-Acetyl-L-glutamate 5-phosphate + NADPH + H+ (R03443, EC 1.2.1.38). Catalysed by N-acetyl-gamma-glutamyl-phosphate reductase: FDZ84_01400.
  L-Ornithine <=> Putrescine. L-Ornithine <=> Putrescine + CO2 (R00670, EC 4.1.1.17). Catalysed by ornithine decarboxylase: FDZ84_17945.
  S-Adenosylmethioninamine + Putrescine <=> Spermidine. S-Adenosylmethioninamine + Putrescine <=> 5'-Methylthioadenosine + Spermidine (R01920, EC 2.5.1.16). Catalysed by spermidine synthase: FDZ84_14175, FDZ84_17955.
  sn-Glycerol 3-phosphate <=> Glycerone phosphate. sn-Glycerol 3-phosphate + NAD+ <=> Glycerone phosphate + NADH + H+ (R00842, EC 1.1.1.94). Catalysed by glycerol-3-phosphate dehydrogenase (NAD(P)+): FDZ84_05690.
  sn-Glycerol 3-phosphate <=> Glycerone phosphate. sn-Glycerol 3-phosphate + NADP+ <=> Glycerone phosphate + NADPH + H+ (R00844, EC 1.1.1.94). Catalysed by glycerol-3-phosphate dehydrogenase (NAD(P)+): FDZ84_05690.
  sn-Glycerol 3-phosphate <=> Glycerone phosphate. sn-Glycerol 3-phosphate + FAD <=> Glycerone phosphate + FADH2 (R00848, EC 1.1.5.3). Catalysed by glycerol-3-phosphate dehydrogenase: FDZ84_07475, FDZ84_14925, FDZ84_30725.
  D-Ribulose 5-phosphate <=> D-Xylulose 5-phosphate (R01529, EC 5.1.3.1). Catalysed by ribulose-phosphate 3-epimerase: rpe (FDZ84_02505).
  2-Polyprenyl-6-methoxy-1,4-benzoquinone <=> 2-Polyprenyl-3-methyl-6-methoxy-1,4-benzoquinone. 2-Polyprenyl-6-methoxy-1,4-benzoquinone + S-Adenosyl-L-methionine <=> 2-Polyprenyl-3-methyl-6-methoxy-1,4-benzoquinone + S-Adenosyl-L-homocysteine (R08774). Catalysed by demethylmenaquinone methyltransferase / 2-methoxy-6-polyprenyl-1,4-benzoquinol methylase: FDZ84_09345.
  D-Fructose 6-phosphate <=> D-Fructose 1,6-bisphosphate. ATP + D-Fructose 6-phosphate <=> ADP + D-Fructose 1,6-bisphosphate (R00756, EC 2.7.1.11). Catalysed by ATP-dependent phosphofructokinase / diphosphate-dependent phosphofructokinase: FDZ84_20925.
  D-Fructose 1,6-bisphosphate <=> Glycerone phosphate + D-Glyceraldehyde 3-phosphate (R01068, EC 4.1.2.13). Catalysed by fructose-bisphosphate aldolase, class II: fbaA (FDZ84_10735).
  D-Glyceraldehyde 3-phosphate <=> Glycerone phosphate (R01015, EC 5.3.1.1). Catalysed by triosephosphate isomerase (TIM): FDZ84_02390.
  D-Glyceraldehyde 3-phosphate <=> 3-Phospho-D-glyceroyl phosphate. D-Glyceraldehyde 3-phosphate + Orthophosphate + NAD+ <=> 3-Phospho-D-glyceroyl phosphate + NADH + H+ (R01061, EC 1.2.1.12). Catalysed by glyceraldehyde 3-phosphate dehydrogenase (phosphorylating): gap (FDZ84_02400).
  D-Glyceraldehyde 3-phosphate + D-Fructose 6-phosphate <=> D-Erythrose 4-phosphate + D-Xylulose 5-phosphate. D-Fructose 6-phosphate + D-Glyceraldehyde 3-phosphate <=> D-Erythrose 4-phosphate + D-Xylulose 5-phosphate (R01067, EC 2.2.1.1). Catalysed by transketolase: FDZ84_00725, FDZ84_02325, tkt (FDZ84_25040).
  D-Glyceraldehyde 3-phosphate + Sedoheptulose 7-phosphate <=> D-Xylulose 5-phosphate + D-Ribose 5-phosphate. Sedoheptulose 7-phosphate + D-Glyceraldehyde 3-phosphate <=> D-Ribose 5-phosphate + D-Xylulose 5-phosphate (R01641, EC 2.2.1.1). Catalysed by transketolase: FDZ84_00725, FDZ84_02325, tkt.
  D-Ribose 5-phosphate <=> 5-Phospho-alpha-D-ribose 1-diphosphate. ATP + D-Ribose 5-phosphate <=> AMP + 5-Phospho-alpha-D-ribose 1-diphosphate (R01049, EC 2.7.6.1). Catalysed by ribose-phosphate pyrophosphokinase: FDZ84_15695.
  D-Ribose 5-phosphate <=> D-Ribulose 5-phosphate (R01056, EC 5.3.1.6). Catalysed by ribose 5-phosphate isomerase B: FDZ84_01150, FDZ84_18585.
  D-Glyceraldehyde 3-phosphate + Sedoheptulose 7-phosphate <=> D-Erythrose 4-phosphate + D-Fructose 6-phosphate. Sedoheptulose 7-phosphate + D-Glyceraldehyde 3-phosphate <=> D-Erythrose 4-phosphate + D-Fructose 6-phosphate (R08575, EC 2.2.1.2). Catalysed by transaldolase: tal (FDZ84_00300), tal (FDZ84_02330).
  D-Fructose 6-phosphate <=> D-Fructose 1,6-bisphosphate. D-Fructose 1,6-bisphosphate + H2O <=> D-Fructose 6-phosphate + Orthophosphate (R00762, EC 3.1.3.11). Catalysed by fructose-1,6-bisphosphatase II: glpX (FDZ84_16540).
  D-Fructose 6-phosphate <=> D-Fructose 1,6-bisphosphate. Diphosphate + D-Fructose 6-phosphate <=> Orthophosphate + D-Fructose 1,6-bisphosphate (R00764, EC 2.7.1.90). Catalysed by ATP-dependent phosphofructokinase / diphosphate-dependent phosphofructokinase: FDZ84_20925.
  L-2-Aminoadipate <=> 2-Oxoadipate. L-2-Aminoadipate + 2-Oxoglutarate <=> 2-Oxoadipate + L-Glutamate (R01939, EC 2.6.1.39). Catalysed by 2-aminoadipate transaminase: FDZ84_11865, FDZ84_25380.
  2-Oxoadipate <=> Glutaryl-CoA. 2-Oxoadipate + CoA + NAD+ <=> Glutaryl-CoA + CO2 + NADH + H+ (R01933, EC 1.2.1.-). Catalysed by dihydrolipoyl dehydrogenase: lpdA; 2-oxoglutarate dehydrogenase E2 component (dihydrolipoamide succinyltransferase): FDZ84_27550.
  Glutaryl-CoA <=> Crotonoyl-CoA. Glutaryl-CoA + Electron-transferring flavoprotein <=> Crotonoyl-CoA + Reduced electron-transferring flavoprotein + CO2 (R02488, EC 1.3.8.6). Catalysed by glutaryl-CoA dehydrogenase: FDZ84_21725.
  Cephalosporin C <=> (7R)-7-(5-Carboxy-5-oxopentanoyl)aminocephalosporinate. Cephalosporin C + H2O + Oxygen <=> (7R)-7-(5-Carboxy-5-oxopentanoyl)aminocephalosporinate + Ammonia + Hydrogen peroxide (R07400, EC 1.4.3.3). Catalysed by D-amino-acid oxidase: FDZ84_16685.
  Indole <=> L-Tryptophan. L-Serine + Indole <=> L-Tryptophan + H2O (R00674, EC 4.2.1.20). Catalysed by tryptophan synthase alpha chain: FDZ84_03890, trpA; tryptophan synthase beta chain: trpB.
  S-Adenosyl-L-methionine <=> S-Adenosylmethioninamine. S-Adenosyl-L-methionine + H+ <=> S-Adenosylmethioninamine + CO2 (R00178, EC 4.1.1.50). Catalysed by S-adenosylmethionine decarboxylase: speD (FDZ84_17950), speD (FDZ84_24675).
  L-Arginine <=> L-Citrulline. L-Arginine + H2O <=> L-Citrulline + Ammonia (R00552, EC 3.5.3.6). Catalysed by arginine deiminase: arcA (FDZ84_12495).
  Propanoyl-CoA <=> (S)-Methylmalonyl-CoA. ATP + Propanoyl-CoA + HCO3- <=> ADP + Orthophosphate + (S)-Methylmalonyl-CoA (R01859, EC 6.4.1.3). Catalysed by acetyl-CoA/propionyl-CoA/long-chain acyl-CoA carboxylase, biotin carboxylase, biotin carboxyl carrier protein: FDZ84_00790; acetyl-CoA/propionyl-CoA carboxylase carboxyl transferase subunit: FDZ84_19780; propionyl-CoA/long-chain acyl-CoA carboxylase carboxyl transferase subunit: FDZ84_00800; acyl-CoA carboxylase epsilon subunit: FDZ84_00795.
  Prephenate <=> 3-(4-Hydroxyphenyl)pyruvate. Prephenate + NAD+ <=> 3-(4-Hydroxyphenyl)pyruvate + CO2 + NADH + H+ (R01728, EC 1.3.1.12). Catalysed by prephenate dehydrogenase: FDZ84_13050.
  Isocitrate <=> Oxalosuccinate. Isocitrate + NADP+ <=> Oxalosuccinate + NADPH + H+ (R01899, EC 1.1.1.42). Catalysed by isocitrate dehydrogenase: FDZ84_08075.
  Oxalosuccinate <=> 2-Oxoglutarate. Oxalosuccinate <=> 2-Oxoglutarate + CO2 (R00268, EC 1.1.1.42). Catalysed by isocitrate dehydrogenase: FDZ84_08075.
  (S)-Malate <=> Fumarate. (S)-Malate <=> Fumarate + H2O (R01082, EC 4.2.1.2). Catalysed by fumarate hydratase, class I: FDZ84_21275; fumarate hydratase, class II: FDZ84_16525.
  alpha-D-Glucose 6-phosphate <=> beta-D-Glucose 6-phosphate (R02739, EC 5.3.1.9). Catalysed by glucose-6-phosphate isomerase: FDZ84_02335.
  beta-D-Glucose 6-phosphate <=> D-Glucono-1,5-lactone 6-phosphate. beta-D-Glucose 6-phosphate + NADP+ <=> D-Glucono-1,5-lactone 6-phosphate + NADPH + H+ (R02736, EC 1.1.1.363, 1.1.1.49). Catalysed by glucose-6-phosphate 1-dehydrogenase: FDZ84_02340, zwf (FDZ84_25050).
  D-Glucono-1,5-lactone 6-phosphate <=> 6-Phospho-D-gluconate. D-Glucono-1,5-lactone 6-phosphate + H2O <=> 6-Phospho-D-gluconate (R02035, EC 3.1.1.31). Catalysed by 6-phosphogluconolactonase: pgl (FDZ84_02350); 6-phosphogluconolactonase: FDZ84_21650.
  6-Phospho-D-gluconate <=> D-Ribulose 5-phosphate. 6-Phospho-D-gluconate + NADP+ <=> D-Ribulose 5-phosphate + CO2 + NADPH + H+ (R01528, EC 1.1.1.44). Catalysed by 6-phosphogluconate dehydrogenase: gnd (FDZ84_11925), gnd (FDZ84_25045), gndA (FDZ84_32735).
  6-Phospho-D-gluconate <=> D-Ribulose 5-phosphate. 6-Phospho-D-gluconate + NAD+ <=> D-Ribulose 5-phosphate + CO2 + NADH + H+ (R10221, EC 1.1.1.343). Catalysed by 6-phosphogluconate dehydrogenase: gnd, gndA.
  beta-D-Glucose 6-phosphate <=> D-Glucono-1,5-lactone 6-phosphate. beta-D-Glucose 6-phosphate + NAD+ <=> D-Glucono-1,5-lactone 6-phosphate + NADH + H+ (R10907, EC 1.1.1.363). Catalysed by glucose-6-phosphate 1-dehydrogenase: FDZ84_02340, zwf.
  alpha-D-Glucose 6-phosphate <=> beta-D-Fructose 6-phosphate (R02740, EC 5.3.1.9). Catalysed by glucose-6-phosphate isomerase: FDZ84_02335.
  alpha-D-Glucose 6-phosphate <=> D-Fructose 6-phosphate (R13199, EC 5.3.1.9). Catalysed by glucose-6-phosphate isomerase: FDZ84_02335.
  D-Glucose 6-phosphate <=> D-Glucose. ATP + D-Glucose <=> ADP + D-Glucose 6-phosphate (R00299, EC 2.7.1.2). Catalysed by glucokinase: FDZ84_10750, FDZ84_20900.
  D-Glucose 6-phosphate <=> D-Fructose 6-phosphate (R00771, EC 5.3.1.9). Catalysed by glucose-6-phosphate isomerase: FDZ84_02335.
  D-Glucose 6-phosphate <=> 1D-myo-Inositol 3-phosphate (R07324, EC 5.5.1.4). Catalysed by myo-inositol-1-phosphate synthase: FDZ84_11650, FDZ84_28830.
  1D-myo-Inositol 3-phosphate <=> myo-Inositol. 1D-myo-Inositol 3-phosphate + H2O <=> myo-Inositol + Orthophosphate (R01187, EC 3.1.3.25). Catalysed by myo-inositol-1(or 4)-monophosphatase: FDZ84_09360, FDZ84_21385.
  Starch <=> D-Glucose 1-phosphate. Starch + Orthophosphate <=> Amylose + D-Glucose 1-phosphate (R02111, EC 2.4.1.1). Catalysed by glycogen phosphorylase: FDZ84_06015.
  O-Succinyl-L-homoserine <=> Succinate + L-Cystathionine. O-Succinyl-L-homoserine + L-Cysteine <=> L-Cystathionine + Succinate (R03260, EC 2.5.1.48). Catalysed by cystathionine gamma-synthase: FDZ84_16410.
  Succinate <=> Succinyl-CoA. ATP + Succinate + CoA <=> ADP + Orthophosphate + Succinyl-CoA (R00405, EC 6.2.1.5). Catalysed by succinyl-CoA synthetase alpha subunit: sucD (FDZ84_08205); succinyl-CoA synthetase beta subunit: sucC (FDZ84_08210).
  Succinate <=> Fumarate. Quinone + Succinate <=> Hydroquinone + Fumarate (R02164, EC 1.3.5.1). Catalysed by succinate dehydrogenase flavoprotein subunit: FDZ84_07895, FDZ84_17590; succinate dehydrogenase iron-sulfur subunit: FDZ84_07900, FDZ84_17595; succinate dehydrogenase cytochrome b subunit: sdhC (FDZ84_07885); succinate dehydrogenase membrane anchor subunit: FDZ84_07890.
  L-Threonine <=> Glycine. L-Threonine <=> Glycine + Acetaldehyde (R00751, EC 4.1.2.48). Catalysed by threonine aldolase: FDZ84_10640.
  L-Threonine <=> 2-Oxobutanoate. L-Threonine <=> 2-Oxobutanoate + Ammonia (R00996, EC 4.3.1.19). Catalysed by threonine dehydratase: FDZ84_16420, FDZ84_32520, ilvA.
  dTDP-3-amino-2,3,6-trideoxy-C-methyl-D-erythro-hexopyranos-4-ulose <=> dTDP-L-4-oxovancosamine (R06628, EC 5.1.3.-). Catalysed by 5-epimerase: FDZ84_06960.
  dTDP-3-amino-2,3,6-trideoxy-4-keto-D-glucose <=> dTDP-3-amino-4-oxo-2,3,6-trideoxy-L-allose (R11138). Catalysed by 5-epimerase: FDZ84_06960.
  gamma-Carotene <=> Chlorobactene. gamma-Carotene + 2 Acceptor <=> Chlorobactene + 2 Reduced acceptor (R07541, EC 1.3.99.39). Catalysed by carotenoid phi-ring synthase / carotenoid chi-ring synthase: FDZ84_24055.
  Penicillin <=> 6-Aminopenicillanate. Penicillin + H2O <=> Carboxylate + 6-Aminopenicillanate (R02170, EC 3.5.1.11). Catalysed by penicillin G amidase: FDZ84_06160.
  Penicillin <=> Penicilloic acid. Penicillin + H2O <=> Penicilloic acid (R06363, EC 3.5.2.6). Catalysed by beta-lactamase class A: bla (FDZ84_22860).
  Fe-coproporphyrin III <=> Coproporphyrin III. Fe-coproporphyrin III + 2 H+ <=> Coproporphyrin III + Fe2+ (R11329, EC 4.99.1.9). Catalysed by protoporphyrin/coproporphyrin ferrochelatase: FDZ84_31760.
  Aminofructose 6-phosphate <=> Iminoerythrose 4-phosphate. Aminofructose 6-phosphate + D-Ribose 5-phosphate <=> Iminoerythrose 4-phosphate + Sedoheptulose 7-phosphate (R06590, EC 2.2.1.1). Catalysed by transketolase: FDZ84_00725, FDZ84_02325, tkt.
  AMP <=> ADP. ATP + AMP <=> 2 ADP (R00127, EC 2.7.4.3). Catalysed by adenylate kinase: FDZ84_00210, FDZ84_08845, FDZ84_34795.
  IMP <=> 1-(5'-Phosphoribosyl)-5-formamido-4-imidazolecarboxamide. IMP + H2O <=> 1-(5'-Phosphoribosyl)-5-formamido-4-imidazolecarboxamide (R01127, EC 3.5.4.10). Catalysed by phosphoribosylaminoimidazolecarboxamide formyltransferase / IMP cyclohydrolase: purH (FDZ84_08185).
  IMP <=> Xanthosine 5'-phosphate. IMP + NAD+ + H2O <=> Xanthosine 5'-phosphate + NADH + H+ (R01130, EC 1.1.1.205). Catalysed by IMP dehydrogenase: FDZ84_08450, guaB (FDZ84_08455).
  Xanthosine 5'-phosphate <=> Xanthine. Xanthosine 5'-phosphate + Diphosphate <=> Xanthine + 5-Phospho-alpha-D-ribose 1-diphosphate (R02142, EC 2.4.2.8). Catalysed by hypoxanthine phosphoribosyltransferase: hpt (FDZ84_13805).
  Xanthosine 5'-phosphate <=> Xanthosine. Xanthosine 5'-phosphate + H2O <=> Xanthosine + Orthophosphate (R02719, EC 3.1.3.5). Catalysed by 5'-nucleotidase: FDZ84_13325; 5'-nucleotidase: FDZ84_14660.
  Xanthosine <=> Xanthine. Xanthosine + Orthophosphate <=> Xanthine + alpha-D-Ribose 1-phosphate (R02297, EC 2.4.2.1). Catalysed by purine-nucleoside phosphorylase: FDZ84_07695.
  L-Asparagine <=> L-Aspartate. L-Asparagine + H2O <=> L-Aspartate + Ammonia (R00485, EC 3.5.1.1). Catalysed by L-asparaginase / beta-aspartyl-peptidase: FDZ84_28850.
  Sulfate <=> Adenylyl sulfate. ATP + Sulfate <=> Diphosphate + Adenylyl sulfate (R00529, EC 2.7.7.4). Catalysed by sulfate adenylyltransferase subunit 1: FDZ84_19295; sulfate adenylyltransferase subunit 2: FDZ84_19300.
  L-Asparagine <=> L-Aspartate. ATP + L-Aspartate + L-Glutamine + H2O <=> AMP + Diphosphate + L-Asparagine + L-Glutamate (R00578, EC 6.3.5.4). Catalysed by asparagine synthase (glutamine-hydrolysing): asnB (FDZ84_05420), asnB (FDZ84_20795).
  Ethanol <=> Acetaldehyde. Ethanol + NADP+ <=> Acetaldehyde + NADPH + H+ (R00746, EC 1.1.1.2). Catalysed by alcohol dehydrogenase (NADP+): FDZ84_25340.
  5-Phosphoribosylamine <=> 5-Phospho-alpha-D-ribose 1-diphosphate. 5-Phosphoribosylamine + Diphosphate + L-Glutamate <=> L-Glutamine + 5-Phospho-alpha-D-ribose 1-diphosphate + H2O (R01072, EC 2.4.2.14). Catalysed by amidophosphoribosyltransferase: FDZ84_10390.
  L-Leucine <=> 4-Methyl-2-oxopentanoate. L-Leucine + 2-Oxoglutarate <=> 4-Methyl-2-oxopentanoate + L-Glutamate (R01090, EC 2.6.1.42). Catalysed by branched-chain amino acid aminotransferase: FDZ84_02455, FDZ84_20745, FDZ84_30695.
  Butanoyl-CoA <=> Crotonoyl-CoA. Butanoyl-CoA + FAD <=> FADH2 + Crotonoyl-CoA (R01175, EC 1.3.3.6, 1.3.8.7). Catalysed by acyl-CoA oxidase: FDZ84_11060; acyl-CoA dehydrogenase: FDZ84_03755, FDZ84_28365, FDZ84_29835.
  alpha-D-Glucose <=> beta-D-Glucose (R01602, EC 5.1.3.3). Catalysed by aldose 1-epimerase: FDZ84_14895, FDZ84_36215.
  beta-D-Glucose <=> beta-D-Glucose 6-phosphate. ATP + beta-D-Glucose <=> ADP + beta-D-Glucose 6-phosphate (R01600, EC 2.7.1.2). Catalysed by glucokinase: FDZ84_10750, FDZ84_20900.
  beta-D-Glucose <=> beta-D-Glucose 6-phosphate. Polyphosphate + beta-D-Glucose <=> Polyphosphate + beta-D-Glucose 6-phosphate (R02187, EC 2.7.1.63). Catalysed by polyphosphate glucokinase: FDZ84_21380.
  Apo-[acyl-carrier protein] <=> Acyl-carrier protein. CoA + Apo-[acyl-carrier protein] <=> Adenosine 3',5'-bisphosphate + Acyl-carrier protein (R01625, EC 2.7.8.7). Catalysed by enterobactin synthetase component D / holo-[acyl-carrier protein] synthase: FDZ84_36915.
  alpha-D-Glucose <=> alpha-D-Glucose 6-phosphate. ATP + alpha-D-Glucose <=> ADP + alpha-D-Glucose 6-phosphate (R01786, EC 2.7.1.2). Catalysed by glucokinase: FDZ84_10750, FDZ84_20900.
  (S)-3-Hydroxybutanoyl-CoA <=> Acetoacetyl-CoA. (S)-3-Hydroxybutanoyl-CoA + NAD+ <=> Acetoacetyl-CoA + NADH + H+ (R01975, EC 1.1.1.35). Catalysed by 3-hydroxyacyl-CoA dehydrogenase / enoyl-CoA hydratase / 3-hydroxybutyryl-CoA epimerase: FDZ84_06630.
  alpha-D-Glucose <=> alpha-D-Glucose 6-phosphate. Polyphosphate + alpha-D-Glucose <=> Polyphosphate + alpha-D-Glucose 6-phosphate (R02189, EC 2.7.1.63). Catalysed by polyphosphate glucokinase: FDZ84_21380.
  N-Acetylornithine <=> N-Acetyl-L-glutamate 5-semialdehyde. N-Acetylornithine + 2-Oxoglutarate <=> N-Acetyl-L-glutamate 5-semialdehyde + L-Glutamate (R02283, EC 2.6.1.11). Catalysed by acetylornithine/N-succinyldiaminopimelate aminotransferase: FDZ84_01380.
  Prunasin <=> Mandelonitrile. Prunasin + H2O <=> Mandelonitrile + D-Glucose (R02558, EC 3.2.1.21). Catalysed by beta-glucosidase: FDZ84_18025; beta-glucosidase: FDZ84_37335.
  Long-chain alcohol <=> Wax ester. Long-chain acyl-CoA + Long-chain alcohol <=> CoA + Wax ester (R13459, EC 2.3.1.75). Catalysed by wax synthase / diacylglycerol O-acyltransferase: FDZ84_07070, FDZ84_36175.
  (R,R)-Butane-2,3-diol <=> (R)-Acetoin. (R,R)-Butane-2,3-diol + NAD+ <=> (R)-Acetoin + NADH + H+ (R02946, EC 1.1.1.4). Catalysed by (R,R)-butanediol dehydrogenase / meso-butanediol dehydrogenase / diacetyl reductase: FDZ84_25245, FDZ84_27325, FDZ84_30070.
  Prunasin <=> Amygdalin. Prunasin + D-Glucose <=> Amygdalin + H2O (R02985, EC 3.2.1.21). Catalysed by beta-glucosidase: FDZ84_18025; beta-glucosidase: FDZ84_37335.
  (S)-3-Hydroxybutanoyl-CoA <=> Crotonoyl-CoA. (S)-3-Hydroxybutanoyl-CoA <=> Crotonoyl-CoA + H2O (R03026, EC 4.2.1.17). Catalysed by enoyl-CoA hydratase: FDZ84_05965; 3-hydroxyacyl-CoA dehydrogenase / enoyl-CoA hydratase / 3-hydroxybutyryl-CoA epimerase: FDZ84_06630.
  (S)-2-Methylbutanoyl-CoA <=> 2-Methylbut-2-enoyl-CoA. (S)-2-Methylbutanoyl-CoA + Acceptor <=> 2-Methylbut-2-enoyl-CoA + Reduced acceptor (R03172, EC 1.3.8.5, 1.3.8.7). Catalysed by acyl-CoA dehydrogenase: FDZ84_03755, FDZ84_28365, FDZ84_29835; short-chain 2-methylacyl-CoA dehydrogenase: FDZ84_09915.
  Links (S)-2-Methylbutanoyl-CoA and CoA. (S)-2-Methylbutanoyl-CoA + Enzyme N6-(dihydrolipoyl)lysine <=> CoA + [Dihydrolipoyllysine-residue (2-methylpropanoyl)transferase] S-(2-methylbutanoyl)dihydrolipoyllysine (R03174, EC 2.3.1.168). Catalysed by 2-oxoisovalerate dehydrogenase E2 component (dihydrolipoyl transacylase): FDZ84_11580, FDZ84_37445.
  5-Phosphoribosylamine <=> 5'-Phosphoribosylglycinamide. ATP + 5-Phosphoribosylamine + Glycine <=> ADP + Orthophosphate + 5'-Phosphoribosylglycinamide (R04144, EC 6.3.4.13). Catalysed by phosphoribosylamine---glycine ligase: purD (FDZ84_10690).
  5'-Phosphoribosyl-N-formylglycinamide <=> 2-(Formamido)-N1-(5'-phosphoribosyl)acetamidine. ATP + 5'-Phosphoribosyl-N-formylglycinamide + L-Glutamine + H2O <=> ADP + Orthophosphate + 2-(Formamido)-N1-(5'-phosphoribosyl)acetamidine + L-Glutamate (R04463, EC 6.3.5.3). Catalysed by phosphoribosylformylglycinamidine synthase subunit PurS: purS (FDZ84_10525); phosphoribosylformylglycinamidine synthase subunit PurQ / glutaminase: purQ; phosphoribosylformylglycinamidine synthase subunit PurL: purL (FDZ84_10515).
  2-(Formamido)-N1-(5'-phosphoribosyl)acetamidine <=> Aminoimidazole ribotide. ATP + 2-(Formamido)-N1-(5'-phosphoribosyl)acetamidine <=> ADP + Orthophosphate + Aminoimidazole ribotide (R04208, EC 6.3.3.1). Catalysed by phosphoribosylformylglycinamidine cyclo-ligase: FDZ84_10385.
  Aminoimidazole ribotide <=> 5-Carboxyamino-1-(5-phospho-D-ribosyl)imidazole. ATP + Aminoimidazole ribotide + HCO3- <=> ADP + Orthophosphate + 5-Carboxyamino-1-(5-phospho-D-ribosyl)imidazole (R07404, EC 6.3.4.18). Catalysed by 5-(carboxyamino)imidazole ribonucleotide synthase: FDZ84_07300.
  5-Carboxyamino-1-(5-phospho-D-ribosyl)imidazole <=> 1-(5-Phospho-D-ribosyl)-5-amino-4-imidazolecarboxylate (R07405, EC 5.4.99.18). Catalysed by 5-(carboxyamino)imidazole ribonucleotide mutase: purE (FDZ84_07295).
  1-(5-Phospho-D-ribosyl)-5-amino-4-imidazolecarboxylate <=> 1-(5'-Phosphoribosyl)-5-amino-4-(N-succinocarboxamide)-imidazole. ATP + 1-(5-Phospho-D-ribosyl)-5-amino-4-imidazolecarboxylate + L-Aspartate <=> ADP + Orthophosphate + 1-(5'-Phosphoribosyl)-5-amino-4-(N-succinocarboxamide)-imidazole (R04591, EC 6.3.2.6). Catalysed by phosphoribosylaminoimidazole-succinocarboxamide synthase: FDZ84_10555, FDZ84_17410, FDZ84_29475.
  1-(5'-Phosphoribosyl)-5-amino-4-(N-succinocarboxamide)-imidazole <=> 1-(5'-Phosphoribosyl)-5-amino-4-imidazolecarboxamide. 1-(5'-Phosphoribosyl)-5-amino-4-(N-succinocarboxamide)-imidazole <=> Fumarate + 1-(5'-Phosphoribosyl)-5-amino-4-imidazolecarboxamide (R04559, EC 4.3.2.2). Catalysed by adenylosuccinate lyase: FDZ84_10565.
  1-(5'-Phosphoribosyl)-5-amino-4-imidazolecarboxamide <=> 1-(5'-Phosphoribosyl)-5-formamido-4-imidazolecarboxamide. 10-Formyltetrahydrofolate + 1-(5'-Phosphoribosyl)-5-amino-4-imidazolecarboxamide <=> Tetrahydrofolate + 1-(5'-Phosphoribosyl)-5-formamido-4-imidazolecarboxamide (R04560, EC 2.1.2.3). Catalysed by phosphoribosylaminoimidazolecarboxamide formyltransferase / IMP cyclohydrolase: purH.
  (2S,3S)-3-Hydroxy-2-methylbutanoyl-CoA <=> 2-Methylacetoacetyl-CoA. (2S,3S)-3-Hydroxy-2-methylbutanoyl-CoA + NAD+ <=> 2-Methylacetoacetyl-CoA + NADH + H+ (R04203, EC 1.1.1.35). Catalysed by 3-hydroxyacyl-CoA dehydrogenase / enoyl-CoA hydratase / 3-hydroxybutyryl-CoA epimerase: FDZ84_06630.
  (2S,3S)-3-Hydroxy-2-methylbutanoyl-CoA <=> 2-Methylbut-2-enoyl-CoA. (2S,3S)-3-Hydroxy-2-methylbutanoyl-CoA <=> 2-Methylbut-2-enoyl-CoA + H2O (R04204, EC 4.2.1.17). Catalysed by enoyl-CoA hydratase: FDZ84_05965; 3-hydroxyacyl-CoA dehydrogenase / enoyl-CoA hydratase / 3-hydroxybutyryl-CoA epimerase: FDZ84_06630.
  2-Octaprenyl-6-methoxy-1,4-benzoquinone <=> 2-Octaprenyl-3-methyl-6-methoxy-1,4-benzoquinone. 2-Octaprenyl-6-methoxy-1,4-benzoquinone + S-Adenosyl-L-methionine <=> 2-Octaprenyl-3-methyl-6-methoxy-1,4-benzoquinone + S-Adenosyl-L-homocysteine (R04990). Catalysed by demethylmenaquinone methyltransferase / 2-methoxy-6-polyprenyl-1,4-benzoquinol methylase: FDZ84_09345.
  Ethanol <=> Acetaldehyde. Ethanol + 2 Ferricytochrome c <=> 2 Ferrocytochrome c + Acetaldehyde + 2 H+ (R05198, EC 1.1.2.8). Catalysed by alcohol dehydrogenase (cytochrome c): FDZ84_00605.
  2-Octaprenyl-3-methyl-5-hydroxy-6-methoxy-1,4-benzoquinone <=> Ubiquinone-8. 2-Octaprenyl-3-methyl-5-hydroxy-6-methoxy-1,4-benzoquinone + S-Adenosyl-L-methionine <=> Ubiquinone-8 + S-Adenosyl-L-homocysteine (R05614, EC 2.1.1.64). Catalysed by 2-polyprenyl-6-hydroxyphenyl methylase / 3-demethylubiquinone-9 3-methyltransferase: FDZ84_33215.
  Diplopterol <=> Squalene. Squalene + H2O <=> Diplopterol (R07323, EC 4.2.1.129). Catalysed by squalene-hopene/tetraprenyl-beta-curcumene cyclase: FDZ84_19500, shc (FDZ84_33290), FDZ84_37270.
  dTDP-6-deoxy-beta-L-talose <=> dTDP-L-rhamnose (R10279, EC 5.1.3.25). Catalysed by dTDP-L-rhamnose 4-epimerase: FDZ84_30095.
  meso-2,3-Butanediol <=> (S)-Acetoin. meso-2,3-Butanediol + NAD+ <=> (S)-Acetoin + NADH + H+ (R10504, EC 1.1.1.-). Catalysed by (R,R)-butanediol dehydrogenase / meso-butanediol dehydrogenase / diacetyl reductase: FDZ84_25245, FDZ84_27325, FDZ84_30070.
  Very-long-chain acyl-CoA <=> Very-long-chain alpha-carboxyacyl-CoA. ATP + Very-long-chain acyl-CoA + HCO3- <=> ADP + Orthophosphate + Very-long-chain alpha-carboxyacyl-CoA (R13256, EC 6.4.1.-). Catalysed by acetyl-CoA/propionyl-CoA/long-chain acyl-CoA carboxylase, biotin carboxylase, biotin carboxyl carrier protein: FDZ84_00790; propionyl-CoA/long-chain acyl-CoA carboxylase carboxyl transferase subunit: FDZ84_00800; acyl-CoA carboxylase epsilon subunit: FDZ84_00795.
  Links Very-long-chain acyl-[acyl-carrier protein] and Very-long-chain trans-2-enoyl-[acyl-carrier protein]. Very-long-chain acyl-[acyl-carrier protein] + NAD+ <=> Very-long-chain trans-2-enoyl-[acyl-carrier protein] + NADH + H+ (R13265, EC 1.3.1.118). Catalysed by meromycolic acid enoyl-[acyl-carrier protein] reductase: fabI.
  UDP-glucose <=> D-Glucose 1-phosphate. UTP + D-Glucose 1-phosphate <=> Diphosphate + UDP-glucose (R00289, EC 2.7.7.9). Catalysed by UTP--glucose-1-phosphate uridylyltransferase: FDZ84_15505.
  D-Fructose <=> D-Fructose 6-phosphate. ATP + D-Fructose <=> ADP + D-Fructose 6-phosphate (R00760, EC 2.7.1.4). Catalysed by fructokinase: FDZ84_14910.
  Sucrose <=> D-Fructose. Sucrose + H2O <=> D-Fructose + D-Glucose (R00801, EC 3.2.1.20). Catalysed by alpha-glucosidase: FDZ84_06275, FDZ84_18495.
  UDP-glucose <=> alpha,alpha'-Trehalose 6-phosphate. UDP-glucose + alpha-D-Glucose 6-phosphate <=> UDP + alpha,alpha'-Trehalose 6-phosphate (R02737, EC 2.4.1.15). Catalysed by trehalose 6-phosphate synthase: FDZ84_14145.
  alpha,alpha'-Trehalose 6-phosphate <=> alpha,alpha-Trehalose. alpha,alpha'-Trehalose 6-phosphate + H2O <=> alpha,alpha-Trehalose + Orthophosphate (R02778, EC 3.1.3.12). Catalysed by trehalose 6-phosphate phosphatase: otsB (FDZ84_26690).
  Links UDP-glucose and UDP-6-sulfoquinovose. UDP-glucose + Sulfite <=> UDP-6-sulfoquinovose + H2O (R05775, EC 3.13.1.1). Catalysed by UDP-sulfoquinovose synthase: FDZ84_03715.
  (S)-3-Methyl-2-oxopentanoic acid + Enzyme N6-(lipoyl)lysine <=> [Dihydrolipoyllysine-residue (2-methylpropanoyl)transferase] S-(2-methylbutanoyl)dihydrolipoyllysine + CO2 (R04225, EC 1.2.4.4). Catalysed by 2-oxoisovalerate dehydrogenase E1 component subunit alpha: pdhA (FDZ84_11590), FDZ84_37455; 2-oxoisovalerate dehydrogenase E1 component subunit beta: FDZ84_11585, FDZ84_37450; 2-oxoisovalerate dehydrogenase E1 component: FDZ84_36150.
  Prephytoene diphosphate <=> all-trans-Phytoene + Diphosphate (R07270, EC 2.5.1.32). Catalysed by 15-cis-phytoene synthase: FDZ84_24075, FDZ84_30815, hpnD.
  Enzyme N6-(dihydrolipoyl)lysine + NAD+ <=> Enzyme N6-(lipoyl)lysine + NADH + H+ (R07618, EC 1.8.1.4). Catalysed by dihydrolipoyl dehydrogenase: lpdA.
  Long-chain acyl-[acyl-carrier protein] + NAD+ <=> Long-chain trans-2-enoyl-[acyl-carrier protein] + NADH + H+ (R13261, EC 1.3.1.118). Catalysed by meromycolic acid enoyl-[acyl-carrier protein] reductase: fabI.

Modules complete in this genome
  Valine/isoleucine biosynthesis, pyruvate => valine / 2-oxobutanoate => isoleucine (M00019)
  Riboflavin biosynthesis, plants and bacteria, GTP => riboflavin/FMN/FAD (M00125)
  C10-C20 isoprenoid biosynthesis, bacteria (M00364)
  C10-C20 isoprenoid biosynthesis, archaea (M00365)
  Histidine biosynthesis, PRPP => histidine (M00026)
  Glyoxylate cycle (M00012)
  Threonine biosynthesis, aspartate => homoserine => threonine (M00018)
  C5 isoprenoid biosynthesis, non-mevalonate pathway (M00096)
  Lycopene biosynthesis, geranylgeranyl-PP => lycopene (M00097)
  Leucine biosynthesis, 2-oxoisovalerate => 2-oxoisocaproate (M00432)
  Siroheme biosynthesis, glutamyl-tRNA => siroheme (M00846)
  Ornithine-ammonia cycle (M00978)
